Glyoxylate and dicarboxylate metabolism - Vogesella sp. LIG4
KEGG pathway vol00630
Organism: Vogesella sp. LIG4
Genes are placed on KEGG's reference pathway by orthology. The organism may not use every step.
Only part of this genome's gene assignments is listed here.
Class: Metabolism > Carbohydrate metabolism

[Reactions]
  Glycolaldehyde <=> Glycolate. Glycolaldehyde + NAD+ + H2O <=> Glycolate + NADH + H+ (R01333, EC 1.2.1.21). Catalysed by lactaldehyde dehydrogenase / glycolaldehyde dehydrogenase: PSELUDRAFT_2919.
